One subsystem of Core_model_1_0_0_alpha (Toepfer-Lab/C3-C4_spectrum), a genome-scale metabolic model of an organism or community that the file does not name: 3 reactions.

1. 2-KETO-ADIPATE-DEHYDROG-RXN:NIL
   CO-A + 2K-ADIPATE + NAD → CARBON-DIOXIDE + GLUTARYL-COA + NADH  (mitochondrion)

2. ALLYSINE-DEHYDROG-RXN:NIL, EC 1.2.1.31
   H2O + Allysine + NAD → 2 H+ + NADH + L-2-aminoadipate  (cytoplasm)

3. 2-AMINOADIPATE-AMINOTRANSFERASE-RXN:2-aminoadipate aminotransferase, EC 2.6.1.39
   2-KETOGLUTARATE + L-2-aminoadipate → L-Glutamate + 2K-ADIPATE  (cytoplasm)

Subsystem: lysinedegradationII